A KEGG organism pathway
Organism: Endosymbiont of Pachyrhynchus infernalis (Prokaryotes > Bacteria > other Gammaproteobacteria > Nardonella)
Genes are placed on KEGG's reference pathway by orthology. The organism may not use every step.
Only part of this genome's gene assignments is listed here.

Genes
* sodA (NARPIN1_01930): superoxide dismutase, Fe-Mn family [K04564; EC 1.15.1.1]

The pathway described above: Peroxisome - Endosymbiont of Pachyrhynchus infernalis
KEGG pathway eop04146
Class: Cellular Processes > Transport and catabolism
